Cardiolipin Biosynthesis CL(18:1(9Z)/16:1(9Z)/22:6(4Z,7Z,10Z,13Z,16Z,19Z)/20:3(11Z,14Z,17Z)) (SMP0652499)

Organism: Rattus norvegicus
Category: Metabolite Pathway / Metabolic

Summary:
Cardiolipin (CL) is an important component of the inner mitochondrial membrane where it constitutes about 20% of the total lipid composition. It is essential for the optimal function of numerous enzymes that are involved in mitochondrial energy metabolism (Wikipedia). Cardiolipin biosynthesis occurs mainly in the mitochondria, but there also exists an alternative synthesis route for CDP-diacylglycerol that takes place in the endoplasmic reticulum. This second route may supplement this pathway. All membrane-localized enzymes are coloured dark green in the image. First, dihydroxyacetone phosphate (or glycerone phosphate) from glycolysis is used by the cytosolic enzyme glycerol-3-phosphate dehydrogenase [NAD(+)] to synthesize sn-glycerol 3-phosphate. Second, the mitochondrial outer membrane enzyme glycerol-3-phosphate acyltransferase esterifies an acyl-group to the sn-1 position of sn-glycerol 3-phosphate to form 1-acyl-sn-glycerol 3-phosphate (lysophosphatidic acid or LPA). Third, the enzyme 1-acyl-sn-glycerol-3-phosphate acyltransferase converts LPA into phosphatidic acid (PA or 1,2-diacyl-sn-glycerol 3-phosphate) by esterifying an acyl-group to the sn-2 position of the glycerol backbone. PA is then transferred to the inner mitochondrial membrane to continue cardiolipin synthesis. Fourth, magnesium-dependent phosphatidate cytidylyltransferase catalyzes the conversion of PA into CDP-diacylglycerol. Fifth, CDP-diacylglycerol--glycerol-3-phosphate 3-phosphatidyltransferase synthesizes phosphatidylglycerophosphate (PGP). Sixth, phosphatidylglycerophosphatase and protein-tyrosine phosphatase dephosphorylates PGP to form phosphatidylglycerol (PG). Last, cardiolipin synthase catalyzes the synthesis of cardiolipin by transferring a phosphatidyl group from a second CDP-diacylglycerol to PG. It requires a divalent metal cation cofactor.

References:
PMID 15057822, PMID 22673903, PMID 15489334, PMID 15632090